One subsystem of Model Exported from COBRA Toolbox (emilpaulitz/PCM), a genome-scale metabolic model of Arabidopsis thaliana: 4 reactions and 18 genes.

1. RuBisCO, EC 4.1.1.39
   O2, oxygen + Ribulose 1,5-bisphosphate + 3 rubisco carboxylation/oxygenation constraint => 2 H+, proton + 3-Phosphoglycerate + 2-Phosphoglycolate  (chloroplast)
   Genes: ((lcl_NC_001666.2_prot_NP_043033.1_31 or lcl_NC_050096.1_prot_XP_035820118.1_5079 or lcl_NC_050097.1_prot_XP_035821353.1_5056 or lcl_NW_023366795.1_prot_XP_035819555.1_10 or lcl_NW_023366875.1_prot_XP_035819608.1_3 or lcl_NW_023366902.1_prot_XP_035819618.1_1 or lcl_NW_023366939.1_prot_XP_035819636.1_2 or lcl_NW_023366959.1_prot_XP_035819659.1_8 or lcl_NW_023366969.1_prot_XP_035819667.1_2 or lcl_NW_023366970.1_prot_XP_035819673.1_2 or lcl_NW_023366970.1_prot_XP_035819683.1_9 or lcl_NW_023367091.1_prot_XP_035819747.1_6) and RBCS1A [At1g67090]) or ((lcl_NC_001666.2_prot_NP_043033.1_31 or lcl_NC_050096.1_prot_XP_035820118.1_5079 or lcl_NC_050097.1_prot_XP_035821353.1_5056 or lcl_NW_023366795.1_prot_XP_035819555.1_10 or lcl_NW_023366875.1_prot_XP_035819608.1_3 or lcl_NW_023366902.1_prot_XP_035819618.1_1 or lcl_NW_023366939.1_prot_XP_035819636.1_2 or lcl_NW_023366959.1_prot_XP_035819659.1_8 or lcl_NW_023366969.1_prot_XP_035819667.1_2 or lcl_NW_023366970.1_prot_XP_035819673.1_2 or lcl_NW_023366970.1_prot_XP_035819683.1_9 or lcl_NW_023367091.1_prot_XP_035819747.1_6) and RBCS3B [At5g38410]) or ((lcl_NC_001666.2_prot_NP_043033.1_31 or lcl_NC_050096.1_prot_XP_035820118.1_5079 or lcl_NC_050097.1_prot_XP_035821353.1_5056 or lcl_NW_023366795.1_prot_XP_035819555.1_10 or lcl_NW_023366875.1_prot_XP_035819608.1_3 or lcl_NW_023366902.1_prot_XP_035819618.1_1 or lcl_NW_023366939.1_prot_XP_035819636.1_2 or lcl_NW_023366959.1_prot_XP_035819659.1_8 or lcl_NW_023366969.1_prot_XP_035819667.1_2 or lcl_NW_023366970.1_prot_XP_035819673.1_2 or lcl_NW_023366970.1_prot_XP_035819683.1_9 or lcl_NW_023367091.1_prot_XP_035819747.1_6) and RBCS2B [At5g38420]) or ((lcl_NC_001666.2_prot_NP_043033.1_31 or lcl_NC_050096.1_prot_XP_035820118.1_5079 or lcl_NC_050097.1_prot_XP_035821353.1_5056 or lcl_NW_023366795.1_prot_XP_035819555.1_10 or lcl_NW_023366875.1_prot_XP_035819608.1_3 or lcl_NW_023366902.1_prot_XP_035819618.1_1 or lcl_NW_023366939.1_prot_XP_035819636.1_2 or lcl_NW_023366959.1_prot_XP_035819659.1_8 or lcl_NW_023366969.1_prot_XP_035819667.1_2 or lcl_NW_023366970.1_prot_XP_035819673.1_2 or lcl_NW_023366970.1_prot_XP_035819683.1_9 or lcl_NW_023367091.1_prot_XP_035819747.1_6) and RBCS1B [At5g38430])

2. 2-phosphoglycolate phosphohydrolase, EC 3.1.3.18
   H2O, water + 2-Phosphoglycolate => Orthophosphate + Glycolate  (chloroplast)
   Genes: LOC100193796 or lcl_NC_050105.1_prot_NP_001317697.1_2734

3. D-glycerate:NAD+ 2-oxidoreductase, EC 1.1.1.26, 1.1.1.29, 1.1.1.81
   Nicotinamide adenine dinucleotide - reduced + Hydroxypyruvate => Nicotinamide adenine dinucleotide + Glycerate  (chloroplast)
   Note: Imported from aragem model, gpr from Uniprot

4. GCEA kinase, EC 2.7.1.31
   Adenosine 5-triphosphate + Glycerate => Adenosine 5-diphosphate + H+, proton + 3-Phosphoglycerate  (chloroplast)

Genes: LOC100193796, lcl_NC_050105.1_prot_NP_001317697.1_2734, lcl_NC_001666.2_prot_NP_043033.1_31, lcl_NC_050096.1_prot_XP_035820118.1_5079, lcl_NC_050097.1_prot_XP_035821353.1_5056, lcl_NW_023366795.1_prot_XP_035819555.1_10, lcl_NW_023366875.1_prot_XP_035819608.1_3, lcl_NW_023366902.1_prot_XP_035819618.1_1, lcl_NW_023366939.1_prot_XP_035819636.1_2, lcl_NW_023366959.1_prot_XP_035819659.1_8, lcl_NW_023366969.1_prot_XP_035819667.1_2, lcl_NW_023366970.1_prot_XP_035819673.1_2, lcl_NW_023366970.1_prot_XP_035819683.1_9, lcl_NW_023367091.1_prot_XP_035819747.1_6, RBCS1A, RBCS3B, RBCS2B, RBCS1B

Subsystem: MetaCyc:photorespiration III